AGORA2 Bacteroides vulgatus mpk: Propanoate metabolism
Organism: Bacteroides vulgatus mpk
6 reactions and 16 genes.

1. Acetoacetyl Coenzyme A:Acetate Coa-Transferase, EC 6.2.1.16
   Acetoacetate + ATP + CoA -> Acetoacetyl-CoA + AMP + Diphosphate  (cytosol)
   Genes: (Bacteroides_vulgatus_mpk__.RAST.CDS.4470 or Bacteroides_vulgatus_mpk__.RAST.CDS.3222 or Bacteroides_vulgatus_mpk__.RAST.CDS.2063 or Bacteroides_vulgatus_mpk__.RAST.CDS.4468 or Bacteroides_vulgatus_mpk__.RAST.CDS.4081 or Bacteroides_vulgatus_mpk__.RAST.CDS.3682 or Bacteroides_vulgatus_mpk__.RAST.CDS.1741 or Bacteroides_vulgatus_mpk__.RAST.CDS.4469 or Bacteroides_vulgatus_mpk__.RAST.CDS.2898) and unknown gene

2. Methylmalonyl-CoA mutase, EC 5.4.99.2
   Succinyl-CoA <-> (R)-methylmalonyl-CoA(5-)  (cytosol)
   Genes: Bacteroides_vulgatus_mpk__.RAST.CDS.4876

3. methylmalonyl-CoA epimerase, EC 5.1.99.1
   (R)-methylmalonyl-CoA(5-) <-> (S)-methylmalonyl-CoA(5-)  (cytosol)
   Genes: Bacteroides_vulgatus_mpk__.RAST.CDS.2556

4. 2-Oxobutanoate formate lyase, EC 2.3.1.54
   2-Oxobutanoate + CoA -> Formate + Propanoyl-CoA  (cytosol)
   Genes: Bacteroides_vulgatus_mpk__.RAST.CDS.1860 or Bacteroides_vulgatus_mpk__.RAST.CDS.3023 or Bacteroides_vulgatus_mpk__.RAST.CDS.1859

5. Phosphate acetyltransferase, EC 2.3.1.8
   phosphate + Propanoyl-CoA -> CoA + Propanoyl phosphate  (cytosol)
   Genes: Bacteroides_vulgatus_mpk__.RAST.CDS.5109

6. Propionate kinase, EC 2.7.2.1
   ADP + Propanoyl phosphate <-> ATP + Propionate  (cytosol)
   Genes: Bacteroides_vulgatus_mpk__.RAST.CDS.5110

Genes: Bacteroides_vulgatus_mpk__.RAST.CDS.4470, Bacteroides_vulgatus_mpk__.RAST.CDS.3222, Bacteroides_vulgatus_mpk__.RAST.CDS.2063, Bacteroides_vulgatus_mpk__.RAST.CDS.4468, Bacteroides_vulgatus_mpk__.RAST.CDS.4081, Bacteroides_vulgatus_mpk__.RAST.CDS.3682, Bacteroides_vulgatus_mpk__.RAST.CDS.1741, Bacteroides_vulgatus_mpk__.RAST.CDS.4469, Bacteroides_vulgatus_mpk__.RAST.CDS.2898, Bacteroides_vulgatus_mpk__.RAST.CDS.2556, Bacteroides_vulgatus_mpk__.RAST.CDS.4876, Bacteroides_vulgatus_mpk__.RAST.CDS.1860, Bacteroides_vulgatus_mpk__.RAST.CDS.3023, Bacteroides_vulgatus_mpk__.RAST.CDS.1859, Bacteroides_vulgatus_mpk__.RAST.CDS.5110, Bacteroides_vulgatus_mpk__.RAST.CDS.5109